Fatty acid elongation in an organism or community that the file does not name
Subsystem of Bifidobacterium_18 (cgj-tang/MAMBO_MCMC_run), a genome-scale metabolic model of an organism or community that the file does not name. It holds 6 reactions and 1 gene.
The model file names no subsystems; reactions are grouped by the subsystem or pathway that their identifiers have in BiGG, VMH, KEGG or MetaCyc, so a group may be only a fragment of its pathway.

reaction | equation | compartment | EC | gene rule | PMID
(S)-Hydroxydecanoyl-CoA:NAD+ oxidoreductase | NAD + (S)-Hydroxydecanoyl-CoA <=> NADH + H+ + 3-Oxodecanoyl-CoA | cytosol_0 | 1.1.1.211, 1.1.1.35 | unknown gene and (kb|g.3517.peg.893) | -
(S)-3-Hydroxyhexadecanoyl-CoA:NAD+ oxidoreductase | NAD + (S)-3-Hydroxyhexadecanoyl-CoA <=> NADH + H+ + 3-Oxopalmitoyl-CoA | cytosol_0 | 1.1.1.211, 1.1.1.35 | unknown gene and (kb|g.3517.peg.893) | -
(S)-Hydroxyoctanoyl-CoA:NAD+ oxidoreductase | NAD + (S)-Hydroxyoctanoyl-CoA <=> NADH + H+ + 3-Oxooctanoyl-CoA | cytosol_0 | 1.1.1.211, 1.1.1.35 | unknown gene and (kb|g.3517.peg.893) | -
(S)-3-Hydroxydodecanoyl-CoA:NAD+ oxidoreductase | NAD + (S)-3-Hydroxydodecanoyl-CoA <=> NADH + H+ + 3-Oxododecanoyl-CoA | cytosol_0 | 1.1.1.211, 1.1.1.35 | unknown gene and (kb|g.3517.peg.893) | -
(S)-Hydroxyhexanoyl-CoA:NAD+ oxidoreductase | NAD + (S)-Hydroxyhexanoyl-CoA <=> NADH + H+ + 3-Oxohexanoyl-CoA | cytosol_0 | 1.1.1.211, 1.1.1.35 | unknown gene and (kb|g.3517.peg.893) | -
(S)-3-Hydroxytetradecanoyl-CoA:NAD+ oxidoreductase | NAD + (S)-3-Hydroxytetradecanoyl-CoA <=> NADH + H+ + 3-Oxotetradecanoyl-CoA | cytosol_0 | 1.1.1.211, 1.1.1.35 | unknown gene and (kb|g.3517.peg.893) | -